A KEGG organism pathway
Organism: Methanococcus maripaludis X1 (Prokaryotes > Archaea > Methanobacteriota > Methanococcus)
Genes are placed on KEGG's reference pathway by orthology. The organism may not use every step.

## Interactions and regulation (reference wiring, genes placed by orthology)
  GYY_05355 [cheA] activates GYY_05385 [cheY] and GYY_05350 [cheB] by phosphorylation.
  GYY_05350 [cheB] activates and inhibits GYY_05365 [mcp]/GYY_02135 [mcp] by demethylation.
  GYY_05365 [mcp]/GYY_02135 [mcp] activates the complex of GYY_05345 [cheW] + GYY_05355 [cheA].
  GYY_05385 [cheY] dissociates from GYY_05375 [cheC]/GYY_05380 [cheC].
  GYY_05375 [cheC]/GYY_05380 [cheC] binds GYY_05360 [cheD].
  GYY_05360 [cheD] activates GYY_05365 [mcp]/GYY_02135 [mcp].
  GYY_05370 [cheR] activates and inhibits GYY_05365 [mcp]/GYY_02135 [mcp] by methylation.

## Genes
  GYY_05365: methyl-accepting chemotaxis sensory transducer [K03406]
  GYY_02135: hypothetical protein [K03406]
  GYY_05355: CheA signal transduction histidine kinase [K03407; EC 2.7.13.3]
  GYY_05345: chemotaxis protein CheW [K03408]
  GYY_05385: response regulator receiver protein [K03413]
  GYY_05375: CheC, inhibitor of MCP methylation [K03410]
  GYY_05380: CheC, inhibitor of MCP methylation [K03410]
  GYY_05350: response regulator receiver modulated CheB methylesterase [K03412; EC 3.1.1.61, 3.5.1.44]
  GYY_05360: chemoreceptor glutamine deamidase CheD [K03411; EC 3.5.1.44]
  GYY_05370: chemotaxis protein CheR [K00575; EC 2.1.1.80]

Name of this pathway: Bacterial chemotaxis - Methanococcus maripaludis X1
KEGG pathway mmd02030
Class: Cellular Processes > Cell motility
